Biosynthesis of nucleotide sugars - Methylomonas koyamae
KEGG pathway mko01250
Organism: Methylomonas koyamae (Prokaryotes > Bacteria > other Gammaproteobacteria > Methylomonas)
Derived from the reference map by orthology, which does not show that the pathway is active here.
Class: Pathway map

UDP-MurNAc biosynthesis, Fru-6P => UDP-MurNAc (module M00995, complete in this genome):
1. D-Fructose 6-phosphate => D-Glucosamine 6-phosphate. L-Glutamine + D-Fructose 6-phosphate <=> L-Glutamate + D-Glucosamine 6-phosphate (R00768, EC 2.6.1.16). Catalysed by glutamine---fructose-6-phosphate transaminase (isomerizing): MKLM6_0134.
2. D-Glucosamine 6-phosphate => alpha-D-Glucosamine 1-phosphate. alpha-D-Glucosamine 1-phosphate <=> D-Glucosamine 6-phosphate (R02060, EC 5.4.2.10). Catalysed by phosphoglucosamine mutase: MKLM6_1024.
3. alpha-D-Glucosamine 1-phosphate => N-Acetyl-alpha-D-glucosamine 1-phosphate. Acetyl-CoA + alpha-D-Glucosamine 1-phosphate <=> CoA + N-Acetyl-alpha-D-glucosamine 1-phosphate (R05332, EC 2.3.1.157). Catalysed by bifunctional UDP-N-acetylglucosamine pyrophosphorylase / glucosamine-1-phosphate N-acetyltransferase: MKLM6_0133.
4. N-Acetyl-alpha-D-glucosamine 1-phosphate => UDP-N-acetyl-alpha-D-glucosamine. UTP + N-Acetyl-alpha-D-glucosamine 1-phosphate <=> Diphosphate + UDP-N-acetyl-alpha-D-glucosamine (R00416, EC 2.7.7.23). Catalysed by bifunctional UDP-N-acetylglucosamine pyrophosphorylase / glucosamine-1-phosphate N-acetyltransferase: MKLM6_0133.
5. UDP-N-acetyl-alpha-D-glucosamine => UDP-N-acetyl-3-(1-carboxyvinyl)-D-glucosamine. Phosphoenolpyruvate + UDP-N-acetyl-alpha-D-glucosamine <=> UDP-N-acetyl-3-(1-carboxyvinyl)-D-glucosamine + Orthophosphate (R00660, EC 2.5.1.7). Catalysed by UDP-N-acetylglucosamine 1-carboxyvinyltransferase: MKLM6_3918.
6. UDP-N-acetyl-3-(1-carboxyvinyl)-D-glucosamine => UDP-N-acetylmuramate. UDP-N-acetylmuramate + NAD+ <=> UDP-N-acetyl-3-(1-carboxyvinyl)-D-glucosamine + NADH + H+ (R03191, EC 1.3.1.98). Catalysed by UDP-N-acetylmuramate dehydrogenase: MKLM6_4031. Alternatively: UDP-N-acetylmuramate + NADP+ <=> UDP-N-acetyl-3-(1-carboxyvinyl)-D-glucosamine + NADPH + H+ (R03192, EC 1.3.1.98). Catalysed by UDP-N-acetylmuramate dehydrogenase: MKLM6_4031.

ADP-LDmanHep biosynthesis, sedoheptulose-7P => ADP-LDmanHep (module M00064, complete in this genome):
1. Sedoheptulose 7-phosphate <=> D-glycero-beta-D-manno-Heptose 7-phosphate (R05645, EC 5.3.1.28). Catalysed by D-sedoheptulose 7-phosphate isomerase: MKLM6_4189.
2. D-glycero-beta-D-manno-Heptose 7-phosphate => D-glycero-beta-D-manno-Heptose 1,7-bisphosphate. ATP + D-glycero-beta-D-manno-Heptose 7-phosphate <=> ADP + D-glycero-beta-D-manno-Heptose 1,7-bisphosphate (R05646, EC 2.7.1.167). Catalysed by D-beta-D-heptose 7-phosphate kinase / D-beta-D-heptose 1-phosphate adenosyltransferase: MKLM6_0095.
3. D-glycero-beta-D-manno-Heptose 1,7-bisphosphate => D-glycero-beta-D-manno-Heptose 1-phosphate. D-glycero-beta-D-manno-Heptose 1,7-bisphosphate + H2O <=> D-glycero-beta-D-manno-Heptose 1-phosphate + Orthophosphate (R05647, EC 3.1.3.82). Catalysed by D-glycero-D-manno-heptose 1,7-bisphosphate phosphatase: MKLM6_0338.
4. D-glycero-beta-D-manno-Heptose 1-phosphate => ADP-D-glycero-beta-D-manno-heptose. ATP + D-glycero-beta-D-manno-Heptose 1-phosphate <=> Diphosphate + ADP-D-glycero-beta-D-manno-heptose (R05644, EC 2.7.7.70). Catalysed by D-beta-D-heptose 7-phosphate kinase / D-beta-D-heptose 1-phosphate adenosyltransferase: MKLM6_0095.
5. ADP-D-glycero-beta-D-manno-heptose <=> ADP-L-glycero-beta-D-manno-heptose (R05176, EC 5.1.3.20). Catalysed by ADP-L-glycero-D-manno-heptose 6-epimerase: MKLM6_2698.

CMP-KDO biosynthesis, ribulose-5P => CMP-KDO (module M00063, complete in this genome):
1. D-Ribulose 5-phosphate => D-Arabinose 5-phosphate. D-Arabinose 5-phosphate <=> D-Ribulose 5-phosphate (R01530, EC 5.3.1.13). Catalysed by arabinose-5-phosphate isomerase: MKLM6_3913.
2. D-Arabinose 5-phosphate => 3-Deoxy-D-manno-octulosonate 8-phosphate. 3-Deoxy-D-manno-octulosonate 8-phosphate + Orthophosphate <=> Phosphoenolpyruvate + D-Arabinose 5-phosphate + H2O (R03254, EC 2.5.1.55). Catalysed by 2-dehydro-3-deoxyphosphooctonate aldolase (KDO 8-P synthase): MKLM6_0887.
3. 3-Deoxy-D-manno-octulosonate 8-phosphate => 3-Deoxy-D-manno-octulosonate. 3-Deoxy-D-manno-octulosonate 8-phosphate + H2O <=> 3-Deoxy-D-manno-octulosonate + Orthophosphate (R03350, EC 3.1.3.45). Catalysed by 3-deoxy-D-manno-octulosonate 8-phosphate phosphatase (KDO 8-P phosphatase): MKLM6_3912.
4. 3-Deoxy-D-manno-octulosonate => CMP-3-deoxy-D-manno-octulosonate. CTP + 3-Deoxy-D-manno-octulosonate <=> Diphosphate + CMP-3-deoxy-D-manno-octulosonate (R03351, EC 2.7.7.38). Catalysed by 3-deoxy-manno-octulosonate cytidylyltransferase (CMP-KDO synthetase): MKLM6_2504.

UDP-Glc biosynthesis, Glc => UDP-Glc (module M00549, complete in this genome):
1. alpha-D-Glucose => alpha-D-Glucose 6-phosphate. ATP + alpha-D-Glucose <=> ADP + alpha-D-Glucose 6-phosphate (R01786, EC 2.7.1.2). Catalysed by glucokinase: MKLM6_3713. Alternatively: Polyphosphate + alpha-D-Glucose <=> Polyphosphate + alpha-D-Glucose 6-phosphate (R02189, EC 2.7.1.63). Catalysed by polyphosphate glucokinase: MKLM6_4278.
2. alpha-D-Glucose 6-phosphate => D-Glucose 1-phosphate. D-Glucose 1-phosphate <=> alpha-D-Glucose 6-phosphate (R00959, EC 5.4.2.2). Catalysed by phosphoglucomutase: MKLM6_4213; phosphomannomutase / phosphoglucomutase: MKLM6_0637.
3. D-Glucose 1-phosphate => UDP-glucose. UTP + D-Glucose 1-phosphate <=> Diphosphate + UDP-glucose (R00289, EC 2.7.7.9). Catalysed by UTP--glucose-1-phosphate uridylyltransferase: MKLM6_2187.

dTDP-L-Rha biosynthesis, Glc-1P => dTDP-L-Rha (module M00793, complete in this genome):
1. D-Glucose 1-phosphate => dTDP-glucose. dTTP + D-Glucose 1-phosphate <=> Diphosphate + dTDP-glucose (R02328, EC 2.7.7.24). Catalysed by glucose-1-phosphate thymidylyltransferase: MKLM6_3138.
2. dTDP-glucose => dTDP-4-oxo-6-deoxy-D-glucose. dTDP-glucose <=> dTDP-4-oxo-6-deoxy-D-glucose + H2O (R06513, EC 4.2.1.46). Catalysed by dTDP-glucose 4,6-dehydratase: MKLM6_3140.
3. dTDP-4-oxo-6-deoxy-D-glucose <=> dTDP-4-dehydro-beta-L-rhamnose (R06514, EC 5.1.3.13). Catalysed by dTDP-4-dehydrorhamnose 3,5-epimerase: MKLM6_3119, MKLM6_3135.
4. dTDP-4-dehydro-beta-L-rhamnose => dTDP-L-rhamnose. dTDP-L-rhamnose + NADP+ <=> dTDP-4-dehydro-beta-L-rhamnose + NADPH + H+ (R02777, EC 1.1.1.133). Catalysed by dTDP-4-dehydrorhamnose reductase: MKLM6_3139.

UDP-MurNAc biosynthesis, anhMurNAc => UDP-MurNAc (module M00996, complete in this genome):
1. 1,6-Anhydro-N-acetyl-beta-muramate => N-Acetylmuramic acid 6-phosphate. ATP + 1,6-Anhydro-N-acetyl-beta-muramate + H2O <=> ADP + N-Acetylmuramic acid 6-phosphate (R12755, EC 2.7.1.170). Catalysed by anhydro-N-acetylmuramic acid kinase: MKLM6_0760.
2. N-Acetylmuramic acid 6-phosphate => N-Acetylmuramate. N-Acetylmuramic acid 6-phosphate + H2O <=> N-Acetylmuramate + Orthophosphate (R11785, EC 3.1.3.105). Catalysed by N-acetyl-D-muramate 6-phosphate phosphatase: MKLM6_2746.
3. N-Acetylmuramate => N-Acetylmuramic acid alpha-1-phosphate. N-Acetylmuramate + ATP <=> N-Acetylmuramic acid alpha-1-phosphate + ADP (R11024, EC 2.7.1.221). Catalysed by N-acetylmuramate 1-kinase: MKLM6_1429.
4. N-Acetylmuramic acid alpha-1-phosphate => UDP-N-acetylmuramate. N-Acetylmuramic acid alpha-1-phosphate + UTP <=> UDP-N-acetylmuramate + Diphosphate (R11025, EC 2.7.7.99). Catalysed by N-acetyl-alpha-D-muramate 1-phosphate uridylyltransferase: MKLM6_1428.

GDP-Man biosynthesis, Fru-6P => GDP-Man (module M01000, complete in this genome):
1. D-Fructose 6-phosphate <=> D-Mannose 6-phosphate. D-Mannose 6-phosphate <=> D-Fructose 6-phosphate (R00772, EC 5.3.1.8). Catalysed by mannose-1-phosphate guanylyltransferase / mannose-6-phosphate isomerase: MKLM6_2228.
2. D-Mannose 6-phosphate <=> D-Mannose 1-phosphate (R01818, EC 5.4.2.8). Catalysed by phosphomannomutase: MKLM6_0935; phosphomannomutase / phosphoglucomutase: MKLM6_0637.
3. D-Mannose 1-phosphate => GDP-mannose. GTP + D-Mannose 1-phosphate <=> Diphosphate + GDP-mannose (R00885, EC 2.7.7.13). Catalysed by mannose-1-phosphate guanylyltransferase / mannose-6-phosphate isomerase: MKLM6_2228.

GDP-L-Fuc biosynthesis, GDP-Man => GDP-L-Fuc (module M01016, complete in this genome):
1. GDP-mannose => GDP-4-dehydro-6-deoxy-D-mannose. GDP-mannose <=> GDP-4-dehydro-6-deoxy-D-mannose + H2O (R00888, EC 4.2.1.47). Catalysed by GDPmannose 4,6-dehydratase: MKLM6_1382.
2. GDP-4-dehydro-6-deoxy-D-mannose => GDP-L-fucose. GDP-L-fucose + NADP+ <=> GDP-4-dehydro-6-deoxy-D-mannose + NADPH + H+ (R05692, EC 1.1.1.271). Catalysed by GDP-L-fucose synthase: MKLM6_1383.

UDP-GlcA/GalA biosynthesis, UDP-Glc => UDP-GlcA => UDP-GalA (module M00999, complete in this genome):
1. UDP-glucose => UDP-glucuronate. UDP-glucose + H2O + 2 NAD+ <=> UDP-glucuronate + 2 NADH + 2 H+ (R00286, EC 1.1.1.22). Catalysed by UDPglucose 6-dehydrogenase: MKLM6_4046.
2. UDP-glucuronate <=> UDP-D-galacturonate (R01385, EC 5.1.3.6). Catalysed by UDP-glucuronate 4-epimerase: MKLM6_2663.

GDP-DDmanHep biosynthesis, sedoheptulose-7P => GDP-DDmanHep (module M01028, partly present):
1. Sedoheptulose 7-phosphate <=> D-glycero-alpha-D-manno-Heptose 7-phosphate (R09769, EC 5.3.1.28). Catalysed by D-sedoheptulose 7-phosphate isomerase: MKLM6_4189.
2. D-glycero-alpha-D-manno-Heptose 7-phosphate => D-glycero-alpha-D-manno-Heptose 1,7-bisphosphate. Reaction R09770. No gene is listed for this step.
3. D-glycero-alpha-D-manno-Heptose 1,7-bisphosphate => D-glycero-alpha-D-manno-Heptose 1-phosphate. D-glycero-alpha-D-manno-Heptose 1,7-bisphosphate + H2O <=> D-glycero-alpha-D-manno-Heptose 1-phosphate + Orthophosphate (R09771, EC 3.1.3.83). Catalysed by D-glycero-D-manno-heptose 1,7-bisphosphate phosphatase: MKLM6_0338.
4. D-glycero-alpha-D-manno-Heptose 1-phosphate => GDP-D-glycero-alpha-D-manno-heptose. Reaction R09772. No gene is listed for this step.

CDP-Abe biosynthesis, Glc-1P => CDP-Abe (module M01030, partly present):
1. D-Glucose 1-phosphate => CDP-glucose. CTP + D-Glucose 1-phosphate <=> Diphosphate + CDP-glucose (R00956, EC 2.7.7.33). Catalysed by glucose-1-phosphate cytidylyltransferase: MKLM6_3121.
2. CDP-glucose => CDP-4-dehydro-6-deoxy-D-glucose. CDP-glucose <=> CDP-4-dehydro-6-deoxy-D-glucose + H2O (R02426, EC 4.2.1.45). Catalysed by CDP-glucose 4,6-dehydratase: MKLM6_3120.
3. CDP-4-dehydro-6-deoxy-D-glucose => CDP-4-dehydro-3,6-dideoxy-D-glucose. Reaction R03391 or R03392. No gene is listed for this step.
4. CDP-4-dehydro-3,6-dideoxy-D-glucose => CDP-abequose. Reaction R08711. No gene is listed for this step.

UDP-GalNAcA biosynthesis, UDP-GlcNAc => UDP-GalNAcA (module M01036, partly present):
1. UDP-N-acetyl-alpha-D-glucosamine => UDP-N-acetyl-2-amino-2-deoxy-D-glucuronate. UDP-N-acetyl-alpha-D-glucosamine + 2 NAD+ + H2O <=> UDP-N-acetyl-2-amino-2-deoxy-D-glucuronate + 2 NADH + 2 H+ (R00421, EC 1.1.1.136). Catalysed by UDP-N-acetyl-D-glucosamine/UDP-N-acetyl-D-galactosamine dehydrogenase: MKLM6_2664.
2. UDP-N-acetyl-2-amino-2-deoxy-D-glucuronate <=> UDP-N-acetyl-D-galactosaminuronic acid. Reaction R08706. No gene is listed for this step.
3. From the substrate of step 1: UDP-N-acetyl-alpha-D-glucosamine <=> UDP-N-acetyl-D-galactosamine. Reaction R00418. No gene is listed for this step.
4. UDP-N-acetyl-D-galactosamine => UDP-N-acetyl-D-galactosaminuronic acid. UDP-N-acetyl-D-galactosamine + 2 NAD+ + H2O <=> UDP-N-acetyl-D-galactosaminuronic acid + 2 NADH + 2 H+ (R06894, EC 1.1.1.-). Catalysed by UDP-N-acetyl-D-glucosamine/UDP-N-acetyl-D-galactosamine dehydrogenase: MKLM6_2664.

Further reactions:
  UDP-N-acetyl-alpha-D-glucosamine => UDP-2-acetamido-2,6-dideoxy-beta-L-arabino-hexos-4-ulose. UDP-N-acetyl-alpha-D-glucosamine <=> UDP-2-acetamido-2,6-dideoxy-beta-L-arabino-hexos-4-ulose + H2O (R09697, EC 4.2.1.115). Catalysed by UDP-N-acetylglucosamine 4,6-dehydratase: MKLM6_3134.
  UDP-N-acetyl-alpha-D-glucosamine <=> UDP-N-acetyl-D-mannosamine (R00420, EC 5.1.3.14). Catalysed by UDP-N-acetylglucosamine 2-epimerase (non-hydrolysing): MKLM6_3041, MKLM6_3114.
  UDP-glucose <=> UDP-alpha-D-galactose (R00291, EC 5.1.3.2). Catalysed by UDP-glucose 4-epimerase: MKLM6_2646.
  D-Glucose 1-phosphate => ADP-glucose. ATP + D-Glucose 1-phosphate <=> Diphosphate + ADP-glucose (R00948, EC 2.7.7.27). Catalysed by glucose-1-phosphate adenylyltransferase: MKLM6_0790, MKLM6_2803.
  alpha-D-Glucose 6-phosphate <=> D-Fructose 6-phosphate (R13199, EC 5.3.1.9). Catalysed by glucose-6-phosphate isomerase: MKLM6_3868.
  N-Acetyl-D-glucosamine => N-Acetyl-alpha-D-glucosamine 1-phosphate. N-Acetyl-D-glucosamine + ATP <=> N-Acetyl-alpha-D-glucosamine 1-phosphate + ADP (R08968, EC 2.7.1.162, 2.7.1.-). Catalysed by N-acetylmuramate 1-kinase: MKLM6_1429.
  D-Fructose => D-Fructose 6-phosphate. ATP + D-Fructose <=> ADP + D-Fructose 6-phosphate (R00760, EC 2.7.1.4). Catalysed by fructokinase: MKLM6_3057.

Modules complete in this genome:
  CMP-KDO biosynthesis, ribulose-5P => CMP-KDO (M00063)
  ADP-LDmanHep biosynthesis, sedoheptulose-7P => ADP-LDmanHep (M00064)
  UDP-Glc biosynthesis, Glc => UDP-Glc (M00549)
  dTDP-L-Rha biosynthesis, Glc-1P => dTDP-L-Rha (M00793)
  UDP-GlcNAc biosynthesis, prokaryotes, Fru-6P => UDP-GlcNAc (M00909)
  UDP-MurNAc biosynthesis, Fru-6P => UDP-MurNAc (M00995)
  GDP-L-Fuc biosynthesis, GDP-Man => GDP-L-Fuc (M01016)
  UDP-GlcA/GalA biosynthesis, UDP-Glc => UDP-GlcA => UDP-GalA (M00999)
  UDP-MurNAc biosynthesis, anhMurNAc => UDP-MurNAc (M00996)
  GDP-Man biosynthesis, Fru-6P => GDP-Man (M01000)
